One subsystem of AGORA2 Fusobacterium nucleatum subsp nucleatum ATCC 23726, a genome-scale metabolic model of Fusobacterium nucleatum subsp nucleatum ATCC 23726, version 2.01: 3 reactions and 3 genes.

reaction | equation | compartment | EC | gene rule | PMID
CMP-N-acetylneuraminate:alpha-N-acetylneuraminyl-2,3-beta-D-galactoside alpha-2,8-N-acetylneuraminyltransferase | CMP-N-acetyl-beta-neuraminate(2-) + alpha-N-acetylneuraminosyl-(2->3)-beta-D-galactosyl-(1->4)-beta-D-glucosylceramide(1-) <-> CMP + GD3 + H+ | cytosol | - | C4N14_RS05480 | -
CMP-N-acetylneuraminate:alpha-N-acetylneuraminyl-2,3-beta-D-galactoside alpha-2,8-N-acetylneuraminyltransferase | alpha-N-Acetylneuraminyl-2,3-beta-D-galactosyl-R + CMP-N-acetyl-beta-neuraminate(2-) <-> alpha-N-Acetylneuraminyl-2,8-alpha-N-acetylneuraminyl-2,3-beta-D- galactosyl-R + CMP + H+ | cytosol | - | C4N14_RS05480 | -
UDP-alpha-D-galactose:D-galactosyl-(1->4)-beta-D-glucosyl-R 3-beta-galactosyltransferase | D-Galactosyl-1,4-beta-D-glucosyl-R + UDP-D-galactose(2-) <-> D-Galactosyl-1,3-beta-D-galactosyl-1,4-beta-D-glucosyl-R + H+ + UDP | cytosol | - | WP_005901943.1 or C4N14_RS09260 | -

Genes: C4N14_RS05480, WP_005901943.1, C4N14_RS09260

Subsystem: N-glycan degradation